Curcumin Degradation (SMP0645420, PW685765)

Organism: Oxalobacter formigenes OXCC13
Category: Metabolite Pathway / Metabolic
Propagated by homology from SMP0001910

Summary:
Curcumin is metabolized by being reduced through a NADPH dependent curcumin reductase resulting in a dihydrocurcumin. This compound is then reduced again through a NADPH-dependent dihydrocurcumin reductase resulting in a tetrahydrocurcumin. It is not know yet how this compound enters E.coli